Path2Models BMID000000141205: Histidine metabolism
Organism: Sulfolobus islandicus (strain L.S.2.15 / Lassen #1)
14 reactions and 25 genes.
The model assigns no subsystems; reactions are grouped by the KEGG pathway of their KEGG reaction, so a group may be only a fragment of its pathway. Arrows are two-way because the pipeline did not curate directions.

- ATP + 5-phosphoribosyl diphosphate ⇌ diphosphate(3-) + 1-(5-phospho-D-ribosyl)-ATP in the intracellular. 1-(5-phospho-D-ribosyl)-ATP:diphosphate phospho-alpha-D-ribosyl-transferase (EC 2.4.2.17), encoded by hisG or MetaCyc_GHOW_1707_MONOMER.
- H(+) + diphosphate(3-) + 1-(5-phosphoribosyl)-5'-AMP ⇌ 1-(5-phospho-D-ribosyl)-ATP + H2O in the intracellular. Phosphoribosyl-ATP pyrophosphohydrolase (EC 3.6.1.31), encoded by hisE or MetaCyc_GHOW_1702_MONOMER.
- 3-(imidazol-4-yl)-2-oxopropyl phosphate(2-) + L-glutamate ⇌ L-histidinol phosphate(1-) + 2-oxoglutarate in the intracellular. 5-Amino-2-oxopentanoate:2-oxoglutarate aminotransferase (EC 2.6.1.9), encoded by hisC or LS215_RS08830 or MetaCyc_GHOW_1708_MONOMER or MetaCyc_GHOW_1847_MONOMER.
- H(+) + H2O + 4-oxoglutaramate ⇌ H(+) + NH4(+) + 2-oxoglutarate in the intracellular. R00270, no gene assigned.
- L-histidinol(1+) + phosphate ⇌ L-histidinol phosphate(1-) + H2O in the intracellular. L-Histidinol-phosphate phosphohydrolase (EC 3.1.3.15), encoded by MetaCyc_GHOW_1705_MONOMER.
- 3-(imidazol-4-yl)-2-oxopropyl phosphate(2-) + H2O ⇌ D-erythro-1-(imidazol-4-yl)glycerol 3-phosphate(2-) in the intracellular. D-erythro-1-(Imidazol-4-yl)glycerol 3-phosphate hydro-lyase (EC 4.2.1.19), encoded by hisBd or MetaCyc_GHOW_1705_MONOMER.
- H(+) + D-erythro-1-(imidazol-4-yl)glycerol 3-phosphate(2-) + 5-amino-1-(5-phospho-D-ribosyl)imidazole-4-carboxamide(2-) + L-glutamate ⇌ 5-[(5-phospho-1-deoxy-D-ribulos-1-ylimino)methylamino]-1-(5-phospho-D-ribosyl)imidazole-4-carboxamide + L-glutamine zwitterion in the intracellular. R04558 (EC 2.4.2.-, 4.1.3.-), encoded by hisF or hisH or MetaCyc_GHOW_1701_MONOMER.
- 1-(5-phospho-D-ribosyl)-5-[(5-phospho-D-ribosylamino)methylideneamino]imidazole-4-carboxamide(4-) ⇌ 5-[(5-phospho-1-deoxy-D-ribulos-1-ylimino)methylamino]-1-(5-phospho-D-ribosyl)imidazole-4-carboxamide in the intracellular. N-(5'-Phospho-D-ribosylformimino)-5-amino-1- (5''-phospho-D-ribosyl)-4-imidazolecarboxamide ketol-isomerase (EC 5.3.1.16), encoded by hisA or MetaCyc_GHOW_1704_MONOMER or MetaCyc_GHOW_1706_MONOMER.
- 1-(5-phospho-D-ribosyl)-5-[(5-phospho-D-ribosylamino)methylideneamino]imidazole-4-carboxamide(4-) ⇌ 1-(5-phosphoribosyl)-5'-AMP + H2O in the intracellular. 1-(5-phospho-D-ribosyl)-AMP 1,6-hydrolase (EC 3.5.4.19), encoded by hisI or MetaCyc_GHOW_1700_MONOMER.
- H(+) + H2O + 4-Imidazolone-5-propanoate ⇌ H(+) + formyl-isoglutamine in the intracellular. R04282, no gene assigned.
- H(+) + H2O + 4-Imidazolone-5-propanoate ⇌ H(+) + N-formimidoyl-L-glutamate(1-) in the intracellular. 4-imidazolone-5-propanoate amidohydrolase (EC 3.5.2.7), encoded by MetaCyc_GHOW_266_MONOMER.
- 2 H(+) + NADH(2-) + imidazole-4-acetate ⇌ imidazole-4-acetaldehyde + H2O + NAD(+) in the intracellular. Imidazole acetaldehyde:NAD+ oxidoreductase (EC 1.2.1.3), encoded by aldhT or MetaCyc_GHOW_445_MONOMER or MetaCyc_GHOW_2422_MONOMER or MetaCyc_GHOW_2509_MONOMER.
- H2O + L-histidinal + NAD(+) ⇌ 2 H(+) + NADH(2-) + L-histidine zwitterion in the intracellular. L-histidinal:NAD+ oxidoreductase (EC 1.1.1.23), encoded by hisD or MetaCyc_GHOW_1703_MONOMER.
- H(+) + NADH(2-) + L-histidinal ⇌ L-histidinol(1+) + NAD(+) in the intracellular. L-Histidinol:NAD+ oxidoreductase (EC 1.1.1.23), encoded by hisD or MetaCyc_GHOW_1703_MONOMER.